One subsystem of ecModel (SysBioChalmers/EnzymeConstrained_humanModels), a genome-scale metabolic model of Homo sapiens: 490 reactions and 97 genes (part 1 of 3).

1. Formation of Ursodeoxycholyl Coa
   ATP + CoA + ursodeoxycholate -> AMP + PPi + Ursodeoxycholyl Coenzyme A  (cytosol)

2. Formation of Tauroursodeoxycholate (No1)
   taurine [cytosol] + Ursodeoxycholyl Coenzyme A [cytosol] + 8.4175e-07 prot_Q14032 [extracellular] -> CoA [cytosol] + tauroursodeoxycholate [cytosol]
   Genes: BAAT

3. Transport of Bile Acid, Tauroursodeoxycholate, Active Transport
   ATP [cytosol] + H2O [cytosol] + tauroursodeoxycholate [cytosol] -> ADP [cytosol] + H+ [cytosol] + Pi [cytosol] + tauroursodeoxycholate [extracellular]
   Genes: ABCB11 or ABCC3 or ABCC11

4. Tauroursodeoxycholic acid sulfotransferase (No1)
   PAPS [cytosol] + tauroursodeoxycholate [cytosol] + 0.010381 prot_Q06520 [extracellular] -> H+ [cytosol] + PAP [cytosol] + Tauroursodeoxycholic acid 3-sulfate [cytosol]
   Genes: SULT2A1

5. (reversible) (No1)
   PAP [cytosol] + sulfotaurolithocholate [cytosol] + 0.010381 prot_Q06520 [extracellular] -> PAPS [cytosol] + taurolithocholate [cytosol]
   Genes: SULT2A1

6. (No1)
   chenodiol [cytosol] + H+ [cytosol] + PAPS [cytosol] + 0.010381 prot_Q06520 [extracellular] -> PAP [cytosol] + sulfochenodeoxycholate [cytosol]
   Genes: SULT2A1

7. (No1)
   H2O [cytosol] + sulfochenodeoxycholate [cytosol] + 4.2867e-05 prot_P08842 [extracellular] -> chenodiol [cytosol] + H+ [cytosol] + sulfate [cytosol]
   Genes: STS

8. (reversible) (arm)
   ATP + chenodiol + CoA -> pmet_HMR_1726_REV  (cytosol)
   Genes: SLC27A5 or SLC27A2

9. (reversible) (No1)
   0.00017815 prot_Q9Y2P5 [extracellular] + pmet_HMR_1726_REV [cytosol] -> AMP [cytosol] + chenodeoxycholoyl-CoA [cytosol] + PPi [cytosol]
   Genes: SLC27A5

10. (arm)
   chenodeoxycholoyl-CoA + H2O -> pmet_HMR_1718  (cytosol)
   Genes: ACOT7 or ACOT2 or BAAT or ACOT4 or ACOT1 or ACOT6

11. (No1)
   8.4175e-07 prot_O00154 [extracellular] + pmet_HMR_1718 [cytosol] -> chenodiol [cytosol] + CoA [cytosol] + H+ [cytosol]
   Genes: ACOT7

12. (No2)
   8.4175e-07 prot_P49753 [extracellular] + pmet_HMR_1718 [cytosol] -> chenodiol [cytosol] + CoA [cytosol] + H+ [cytosol]
   Genes: ACOT2

13. (No3)
   8.4175e-07 prot_Q14032 [extracellular] + pmet_HMR_1718 [cytosol] -> chenodiol [cytosol] + CoA [cytosol] + H+ [cytosol]
   Genes: BAAT

14. (No4)
   8.4175e-07 prot_Q8N9L9 [extracellular] + pmet_HMR_1718 [cytosol] -> chenodiol [cytosol] + CoA [cytosol] + H+ [cytosol]
   Genes: ACOT4

15. (No5)
   8.4175e-07 prot_Q86TX2 [extracellular] + pmet_HMR_1718 [cytosol] -> chenodiol [cytosol] + CoA [cytosol] + H+ [cytosol]
   Genes: ACOT1

16. (No6)
   1.5964e-07 prot_Q3I5F7 [extracellular] + pmet_HMR_1718 [cytosol] -> chenodiol [cytosol] + CoA [cytosol] + H+ [cytosol]
   Genes: ACOT6

17. (No1)
   chenodeoxycholoyl-CoA [cytosol] + glycine [cytosol] + 8.4175e-07 prot_Q14032 [extracellular] -> CoA [cytosol] + glycochenodeoxycholate [cytosol]
   Genes: BAAT

18. Glycochenodeoxycholic acid sulfotransferase (No1)
   glycochenodeoxycholate [cytosol] + PAPS [cytosol] + 0.010381 prot_Q06520 [extracellular] -> H+ [cytosol] + PAP [cytosol] + Glycochenodeoxycholic acid 3-sulfate [cytosol]
   Genes: SULT2A1

19. (No1)
   chenodeoxycholoyl-CoA [cytosol] + taurine [cytosol] + 8.4175e-07 prot_Q14032 [extracellular] -> CoA [cytosol] + taurochenodeoxycholate [cytosol]
   Genes: BAAT

20. Taurochenodeoxycholic acid 6alpha-hydroxylase (No1)
   NADPH [cytosol] + O2 [cytosol] + taurochenodeoxycholate [cytosol] + 2.1786e-05 prot_P08684 [extracellular] -> H2O [cytosol] + NADP+ [cytosol] + Taurohyocholic acid; N-(3alpha,6alpha,7alpha-Trihydroxy-5beta-cholan-24-oyl)taurine [cytosol]
   Genes: CYP3A4

21. Taurochenodeoxycholic acid sulfotransferase (No1)
   PAPS [cytosol] + taurochenodeoxycholate [cytosol] + 0.010381 prot_Q06520 [extracellular] -> H+ [cytosol] + PAP [cytosol] + Taurochenodeoxycholic acid 3-sulfate [cytosol]
   Genes: SULT2A1

22. (arm)
   AMP + chenodeoxycholoyl-CoA + PPi -> pmet_HMR_1726  (cytosol)
   Genes: SLC27A5 or SLC27A2

23. (No1)
   0.00017815 prot_Q9Y2P5 [extracellular] + pmet_HMR_1726 [cytosol] -> ATP [cytosol] + chenodiol [cytosol] + CoA [cytosol]
   Genes: SLC27A5

24. (No2)
   0.00023148 prot_O14975 [extracellular] + pmet_HMR_1726 [cytosol] -> ATP [cytosol] + chenodiol [cytosol] + CoA [cytosol]
   Genes: SLC27A2

25. (reversible) (No2)
   0.0095785 prot_O14975 [extracellular] + pmet_HMR_1726_REV [cytosol] -> AMP [cytosol] + chenodeoxycholoyl-CoA [cytosol] + PPi [cytosol]
   Genes: SLC27A2

26. (No1)
   PAPS [cytosol] + taurolithocholate [cytosol] + 0.010381 prot_Q06520 [extracellular] -> PAP [cytosol] + sulfotaurolithocholate [cytosol]
   Genes: SULT2A1

27. (No1)
   glycolithocholate [cytosol] + PAPS [cytosol] + 0.010381 prot_Q06520 [extracellular] -> H+ [cytosol] + PAP [cytosol] + sulfoglycolithocholate [cytosol]
   Genes: SULT2A1

28. Taurolithocholic Acid 3-Sulfate (No1)
   PAPS [cytosol] + taurolithocholate [cytosol] + 0.010381 prot_Q06520 [extracellular] -> H+ [cytosol] + PAP [cytosol] + sulfotaurolithocholate [cytosol]
   Genes: SULT2A1

29. Cholic acid sulfotransferase (No1)
   cholate [cytosol] + PAPS [cytosol] + 0.010381 prot_Q06520 [extracellular] -> H+ [cytosol] + PAP [cytosol] + Cholic acid 3-sulfate [cytosol]
   Genes: SULT2A1

30. Deoxycholic acid sulfotransferase (No1)
   3alpha,12alpha-dihydroxy-5beta-cholanate [cytosol] + PAPS [cytosol] + 0.010381 prot_Q06520 [extracellular] -> H+ [cytosol] + PAP [cytosol] + Deoxycholic acid 3-sulfate [cytosol]
   Genes: SULT2A1

31. Glycocholic acid sulfotransferase (No1)
   glycocholate [cytosol] + PAPS [cytosol] + 0.010381 prot_Q06520 [extracellular] -> H+ [cytosol] + PAP [cytosol] + Glycocholic acid 3-sulfate [cytosol]
   Genes: SULT2A1

32. Glycodeoxycholic acid sulfotransferase (No1)
   glycodeoxycholate [cytosol] + PAPS [cytosol] + 0.010381 prot_Q06520 [extracellular] -> H+ [cytosol] + PAP [cytosol] + Glycodeoxycholic acid 3-sulfate [cytosol]
   Genes: SULT2A1

33. Glycoursodeoxycholic acid sulfotransferase (No1)
   glycoursodeoxycholate [cytosol] + PAPS [cytosol] + 0.010381 prot_Q06520 [extracellular] -> H+ [cytosol] + PAP [cytosol] + Glycoursodeoxycholic acid 3-sulfate [cytosol]
   Genes: SULT2A1

34. Lithocholic acid sulfotransferase (No1)
   lithocholate [cytosol] + PAPS [cytosol] + 0.010381 prot_Q06520 [extracellular] -> H+ [cytosol] + PAP [cytosol] + Lithocholic acid 3-sulfate [cytosol]
   Genes: SULT2A1

35. Taurocholic acid sulfotransferase (No1)
   PAPS [cytosol] + taurocholate [cytosol] + 0.010381 prot_Q06520 [extracellular] -> H+ [cytosol] + PAP [cytosol] + Taurocholic acid 3-sulfate [cytosol]
   Genes: SULT2A1

36. Taurodeoxycholic acid sulfotransferase (No1)
   PAPS [cytosol] + taurodeoxycholate [cytosol] + 0.010381 prot_Q06520 [extracellular] -> H+ [cytosol] + PAP [cytosol] + Taurodeoxycholic acid 3-sulfate [cytosol]
   Genes: SULT2A1

37. Ursodeoxycholic acid sulfotransferase (No1)
   PAPS [cytosol] + ursodeoxycholate [cytosol] + 0.010381 prot_Q06520 [extracellular] -> H+ [cytosol] + PAP [cytosol] + Ursodeoxycholic acid 3-sulfate [cytosol]
   Genes: SULT2A1

38. (No1)
   AMP [cytosol] + H+ [cytosol] + PPi [cytosol] + taurolithocholate [cytosol] + 8.4175e-07 prot_Q14032 [extracellular] -> ATP [cytosol] + lithocholate [cytosol] + taurine [cytosol]
   Genes: BAAT

39. (No1)
   2 H+ [cytosol] + lithocholate [cytosol] + NADPH [cytosol] + O2 [cytosol] + 2.1786e-05 prot_P08684 [extracellular] -> H2O [cytosol] + hyodeoxycholate [cytosol] + NADP+ [cytosol]
   Genes: CYP3A4

40. UDP-Glucuronosyltransferase (UGT) cytosolic (hyodeoxycholic acid) (arm)
   hyodeoxycholate + UDP-glucuronate -> pmet_HDCA24GSc  (cytosol)
   Genes: UGT2A3 or UGT2A1 or UGT1A3

41. UDP-Glucuronosyltransferase (UGT) cytosolic (hyodeoxycholic acid) (No1)
   1.9399e-07 prot_Q6UWM9 [extracellular] + pmet_HDCA24GSc [cytosol] -> H+ [cytosol] + UDP [cytosol] + Hyodeoxycholic acid-24glucuronide, HDCA-24G [cytosol]
   Genes: UGT2A3

42. UDP-Glucuronosyltransferase (UGT) cytosolic (hyodeoxycholic acid) (No2)
   1.9399e-07 prot_Q9Y4X1 [extracellular] + pmet_HDCA24GSc [cytosol] -> H+ [cytosol] + UDP [cytosol] + Hyodeoxycholic acid-24glucuronide, HDCA-24G [cytosol]
   Genes: UGT2A1

43. UDP-Glucuronosyltransferase (UGT) cytosolic (hyodeoxycholic acid) (No3)
   1.9399e-07 prot_P35503 [extracellular] + pmet_HDCA24GSc [cytosol] -> H+ [cytosol] + UDP [cytosol] + Hyodeoxycholic acid-24glucuronide, HDCA-24G [cytosol]
   Genes: UGT1A3

44. UDP-Glucuronosyltransferase (UGT) cytosolic (hyodeoxycholic acid) (arm)
   hyodeoxycholate + UDP-glucuronate -> pmet_HDCA6GSc  (cytosol)
   Genes: UGT2A3 or UGT2B4 or UGT2B7 or UGT2A1

45. UDP-Glucuronosyltransferase (UGT) cytosolic (hyodeoxycholic acid) (No1)
   1.9399e-07 prot_Q6UWM9 [extracellular] + pmet_HDCA6GSc [cytosol] -> H+ [cytosol] + UDP [cytosol] + Hyodeoxycholic acid-6glucuronide, HDCA-6G [cytosol]
   Genes: UGT2A3

46. UDP-Glucuronosyltransferase (UGT) cytosolic (hyodeoxycholic acid) (No2)
   1.9399e-07 prot_P06133 [extracellular] + pmet_HDCA6GSc [cytosol] -> H+ [cytosol] + UDP [cytosol] + Hyodeoxycholic acid-6glucuronide, HDCA-6G [cytosol]
   Genes: UGT2B4

47. UDP-Glucuronosyltransferase (UGT) cytosolic (hyodeoxycholic acid) (No3)
   1.9399e-07 prot_P16662 [extracellular] + pmet_HDCA6GSc [cytosol] -> H+ [cytosol] + UDP [cytosol] + Hyodeoxycholic acid-6glucuronide, HDCA-6G [cytosol]
   Genes: UGT2B7

48. UDP-Glucuronosyltransferase (UGT) cytosolic (hyodeoxycholic acid) (No4)
   1.9399e-07 prot_Q9Y4X1 [extracellular] + pmet_HDCA6GSc [cytosol] -> H+ [cytosol] + UDP [cytosol] + Hyodeoxycholic acid-6glucuronide, HDCA-6G [cytosol]
   Genes: UGT2A1

49. (No1)
   H+ [cytosol] + lithocholate [cytosol] + NADPH [cytosol] + O2 [cytosol] + 0.00061492 prot_Q9UNU6 [extracellular] -> 3alpha,12alpha-dihydroxy-5beta-cholanate [cytosol] + H2O [cytosol] + NADP+ [cytosol]
   Genes: CYP8B1

50. Glycodeoxycholate Amidohydrolase, EC 3.5.1.24
   3alpha,12alpha-dihydroxy-5beta-cholanate + glycine + H+ -> glycodeoxycholate + H2O  (cytosol)

51. (reversible), EC 3.5.1.24
   glycodeoxycholate + H2O -> 3alpha,12alpha-dihydroxy-5beta-cholanate + glycine + H+  (cytosol)

52. (arm)
   3alpha,12alpha-dihydroxy-5beta-cholanate + ATP + CoA -> pmet_HMR_1832  (cytosol)
   Genes: SLC27A5 or SLC27A2

53. (No1)
   0.00017815 prot_Q9Y2P5 [extracellular] + pmet_HMR_1832 [cytosol] -> AMP [cytosol] + deoxycholoyl-CoA [cytosol] + PPi [cytosol]
   Genes: SLC27A5

54. (reversible) (arm)
   AMP + deoxycholoyl-CoA + PPi -> pmet_HMR_1832_REV  (cytosol)
   Genes: SLC27A5 or SLC27A2

55. (reversible) (No1)
   0.00017815 prot_Q9Y2P5 [extracellular] + pmet_HMR_1832_REV [cytosol] -> 3alpha,12alpha-dihydroxy-5beta-cholanate [cytosol] + ATP [cytosol] + CoA [cytosol]
   Genes: SLC27A5

56. 3-dehydro-deoxycholic acid formation (No1)
   3alpha,12alpha-dihydroxy-5beta-cholanate [cytosol] + H+ [cytosol] + NADPH [cytosol] + O2 [cytosol] + 2.1786e-05 prot_P08684 [extracellular] -> 2 H2O [cytosol] + NADP+ [cytosol] + 3-dehydro-Deoxycholate [cytosol]
   Genes: CYP3A4

57. UDP-Glucuronosyltransferase (UGT) cytosolic (deoxycholic acid) (arm)
   3alpha,12alpha-dihydroxy-5beta-cholanate + UDP-glucuronate -> pmet_DCA24GSc  (cytosol)
   Genes: UGT2B7 or UGT2A1

58. UDP-Glucuronosyltransferase (UGT) cytosolic (deoxycholic acid) (No1)
   1.9399e-07 prot_P16662 [extracellular] + pmet_DCA24GSc [cytosol] -> UDP [cytosol] + Deoxycholic acid-24glucuronide, CDA-24G [cytosol]
   Genes: UGT2B7

59. UDP-Glucuronosyltransferase (UGT) cytosolic (deoxycholic acid) (No2)
   1.9399e-07 prot_Q9Y4X1 [extracellular] + pmet_DCA24GSc [cytosol] -> UDP [cytosol] + Deoxycholic acid-24glucuronide, CDA-24G [cytosol]
   Genes: UGT2A1

60. UDP-Glucuronosyltransferase (UGT) cytosolic (deoxycholic acid) (arm)
   3alpha,12alpha-dihydroxy-5beta-cholanate + UDP-glucuronate -> pmet_DCA3GSc  (cytosol)
   Genes: UGT2B7 or UGT2A1

61. UDP-Glucuronosyltransferase (UGT) cytosolic (deoxycholic acid) (No1)
   1.9399e-07 prot_P16662 [extracellular] + pmet_DCA3GSc [cytosol] -> UDP [cytosol] + Deoxycholic acid-3glucuronide, CDA-3G [cytosol]
   Genes: UGT2B7

62. UDP-Glucuronosyltransferase (UGT) cytosolic (deoxycholic acid) (No2)
   1.9399e-07 prot_Q9Y4X1 [extracellular] + pmet_DCA3GSc [cytosol] -> UDP [cytosol] + Deoxycholic acid-3glucuronide, CDA-3G [cytosol]
   Genes: UGT2A1

63. (reversible) (No2)
   0.00023148 prot_O14975 [extracellular] + pmet_HMR_1832_REV [cytosol] -> 3alpha,12alpha-dihydroxy-5beta-cholanate [cytosol] + ATP [cytosol] + CoA [cytosol]
   Genes: SLC27A2

64. (reversible) (No1)
   deoxycholoyl-CoA [cytosol] + taurine [cytosol] + 8.4175e-07 prot_Q14032 [extracellular] -> CoA [cytosol] + H+ [cytosol] + taurodeoxycholate [cytosol]
   Genes: BAAT

65. (No1)
   CoA [cytosol] + H+ [cytosol] + taurodeoxycholate [cytosol] + 8.4175e-07 prot_Q14032 [extracellular] -> deoxycholoyl-CoA [cytosol] + taurine [cytosol]
   Genes: BAAT

66. HMR_3911, EC 1.8.1.3
   H+ + NADH + taurine -> H2O + hypotaurine + NAD+  (cytosol)

67. (reversible), EC 1.8.1.3
   H2O + hypotaurine + NAD+ -> H+ + NADH + taurine  (cytosol)

68. (No1)
   choloyl-CoA [cytosol] + taurine [cytosol] + 8.4175e-07 prot_Q14032 [extracellular] -> CoA [cytosol] + taurocholate [cytosol]
   Genes: BAAT

69. (reversible) (No1)
   ATP [cytosol] + lithocholate [cytosol] + taurine [cytosol] + 8.4175e-07 prot_Q14032 [extracellular] -> AMP [cytosol] + H+ [cytosol] + PPi [cytosol] + taurolithocholate [cytosol]
   Genes: BAAT

70. (reversible) (No1)
   H+ [cytosol] + hypotaurine [cytosol] + 5.144e-05 prot_Q96SZ5 [extracellular] -> cysteamine [cytosol] + O2 [cytosol]
   Genes: ADO

71. (No1)
   cysteamine [cytosol] + O2 [cytosol] + 5.144e-05 prot_Q96SZ5 [extracellular] -> H+ [cytosol] + hypotaurine [cytosol]
   Genes: ADO

72. (No2)
   0.0095785 prot_O14975 [extracellular] + pmet_HMR_1832 [cytosol] -> AMP [cytosol] + deoxycholoyl-CoA [cytosol] + PPi [cytosol]
   Genes: SLC27A2

73. (No1)
   choloyl-CoA [cytosol] + glycine [cytosol] + 8.4175e-07 prot_Q14032 [extracellular] -> CoA [cytosol] + glycocholate [cytosol]
   Genes: BAAT

74. Formation of Glycoursodeoxycholate (No1)
   glycine [cytosol] + Ursodeoxycholyl Coenzyme A [cytosol] + 8.4175e-07 prot_Q14032 [extracellular] -> CoA [cytosol] + glycoursodeoxycholate [cytosol]
   Genes: BAAT

75. Transport of Bile Acid, Glycoursodeoxycholate, Active Transport
   ATP [cytosol] + glycoursodeoxycholate [cytosol] + H2O [cytosol] -> ADP [cytosol] + glycoursodeoxycholate [extracellular] + H+ [cytosol] + Pi [cytosol]
   Genes: ABCB11 or ABCC3 or ABCC11

76. (reversible) (No1)
   ATP [cytosol] + glycine [cytosol] + lithocholate [cytosol] + 8.4175e-07 prot_Q14032 [extracellular] -> AMP [cytosol] + glycolithocholate [cytosol] + H+ [cytosol] + PPi [cytosol]
   Genes: BAAT

77. (No1)
   AMP [cytosol] + glycolithocholate [cytosol] + H+ [cytosol] + PPi [cytosol] + 8.4175e-07 prot_Q14032 [extracellular] -> ATP [cytosol] + glycine [cytosol] + lithocholate [cytosol]
   Genes: BAAT

78. 3-dehydro-lithocholic acid formation (No1)
   H+ [cytosol] + lithocholate [cytosol] + NADPH [cytosol] + O2 [cytosol] + 2.1786e-05 prot_P08684 [extracellular] -> 2 H2O [cytosol] + NADP+ [cytosol] + 3-dehydro-Lithocholate [cytosol]
   Genes: CYP3A4

79. UDP-Glucuronosyltransferase (UGT) cytosolic (lithocholic acid) (arm)
   lithocholate + UDP-glucuronate -> pmet_LCA24GSc  (cytosol)
   Genes: UGT2A3 or UGT2B7 or UGT2A1 or UGT1A3

80. UDP-Glucuronosyltransferase (UGT) cytosolic (lithocholic acid) (No1)
   1.9399e-07 prot_Q6UWM9 [extracellular] + pmet_LCA24GSc [cytosol] -> UDP [cytosol] + Lithocholic acid-24glucuronide, CDCA-24G [cytosol]
   Genes: UGT2A3

81. UDP-Glucuronosyltransferase (UGT) cytosolic (lithocholic acid) (No2)
   1.9399e-07 prot_P16662 [extracellular] + pmet_LCA24GSc [cytosol] -> UDP [cytosol] + Lithocholic acid-24glucuronide, CDCA-24G [cytosol]
   Genes: UGT2B7

82. UDP-Glucuronosyltransferase (UGT) cytosolic (lithocholic acid) (No3)
   1.9399e-07 prot_Q9Y4X1 [extracellular] + pmet_LCA24GSc [cytosol] -> UDP [cytosol] + Lithocholic acid-24glucuronide, CDCA-24G [cytosol]
   Genes: UGT2A1

83. UDP-Glucuronosyltransferase (UGT) cytosolic (lithocholic acid) (No4)
   1.9399e-07 prot_P35503 [extracellular] + pmet_LCA24GSc [cytosol] -> UDP [cytosol] + Lithocholic acid-24glucuronide, CDCA-24G [cytosol]
   Genes: UGT1A3

84. UDP-Glucuronosyltransferase (UGT) cytosolic (lithocholic acid) (arm)
   lithocholate + UDP-glucuronate -> pmet_LCA3GSc  (cytosol)
   Genes: UGT2A3 or UGT2B7 or UGT2A1

85. UDP-Glucuronosyltransferase (UGT) cytosolic (lithocholic acid) (No1)
   1.9399e-07 prot_Q6UWM9 [extracellular] + pmet_LCA3GSc [cytosol] -> UDP [cytosol] + Lithocholic acid-3glucuronide, CDCA-3G [cytosol]
   Genes: UGT2A3

86. UDP-Glucuronosyltransferase (UGT) cytosolic (lithocholic acid) (No2)
   1.9399e-07 prot_P16662 [extracellular] + pmet_LCA3GSc [cytosol] -> UDP [cytosol] + Lithocholic acid-3glucuronide, CDCA-3G [cytosol]
   Genes: UGT2B7

87. UDP-Glucuronosyltransferase (UGT) cytosolic (lithocholic acid) (No3)
   1.9399e-07 prot_Q9Y4X1 [extracellular] + pmet_LCA3GSc [cytosol] -> UDP [cytosol] + Lithocholic acid-3glucuronide, CDCA-3G [cytosol]
   Genes: UGT2A1

88. (No1)
   cholesterol [endoplasmic reticulum] + H+ [endoplasmic reticulum] + NADPH [endoplasmic reticulum] + O2 [endoplasmic reticulum] + 0.034722 prot_P22680 [extracellular] -> 7alpha-hydroxycholesterol [endoplasmic reticulum] + H2O [endoplasmic reticulum] + NADP+ [endoplasmic reticulum]
   Genes: CYP7A1

89. (No1)
   7alpha-hydroxycholesterol [endoplasmic reticulum] + NAD+ [endoplasmic reticulum] + 0.0015753 prot_Q9H2F3 [extracellular] -> 7alpha-hydroxycholest-4-en-3-one [endoplasmic reticulum] + H+ [endoplasmic reticulum] + NADH [endoplasmic reticulum]
   Genes: HSD3B7

90. (No1)
   7alpha-hydroxycholest-4-en-3-one [endoplasmic reticulum] + H+ [endoplasmic reticulum] + NADPH [endoplasmic reticulum] + O2 [endoplasmic reticulum] + 0.00061492 prot_Q9UNU6 [extracellular] -> 7alpha,12alpha-dihydroxycholest-4-en-3-one [endoplasmic reticulum] + H2O [endoplasmic reticulum] + NADP+ [endoplasmic reticulum]
   Genes: CYP8B1

91. (No1)
   7alpha-hydroxycholest-4-en-3-one [endoplasmic reticulum] + H+ [endoplasmic reticulum] + NADH [endoplasmic reticulum] + O2 [endoplasmic reticulum] + 0.00061492 prot_Q9UNU6 [extracellular] -> 7alpha,12alpha-dihydroxycholest-4-en-3-one [endoplasmic reticulum] + H2O [endoplasmic reticulum] + NAD+ [endoplasmic reticulum]
   Genes: CYP8B1

92. Cholest-5-Ene-3Beta, 7Alpha-Diol:NAD+ 3-Oxidoreductase Bile Acid Biosynthesis (reversible) (No1)
   7alpha-hydroxycholest-4-en-3-one [endoplasmic reticulum] + H+ [endoplasmic reticulum] + NADPH [endoplasmic reticulum] + 0.0015753 prot_Q9H2F3 [extracellular] -> 25-hydroxycholesterol [endoplasmic reticulum] + NADP+ [endoplasmic reticulum]
   Genes: HSD3B7

93. (No1)
   25-hydroxycholesterol [endoplasmic reticulum] + H+ [endoplasmic reticulum] + NADPH [endoplasmic reticulum] + O2 [endoplasmic reticulum] + 0.0084175 prot_O75881 [extracellular] -> cholest-5-ene-3beta,7alpha,25-triol [endoplasmic reticulum] + H2O [endoplasmic reticulum] + NADP+ [endoplasmic reticulum]
   Genes: CYP7B1

94. (reversible) (No1)
   cholest-5-ene-3beta,7alpha,25-triol [endoplasmic reticulum] + NAD+ [endoplasmic reticulum] + 0.0015753 prot_Q9H2F3 [extracellular] -> 7alpha,25-dihydroxy-4-cholesten-3-one [endoplasmic reticulum] + H+ [endoplasmic reticulum] + NADH [endoplasmic reticulum]
   Genes: HSD3B7

95. (No1)
   7alpha,25-dihydroxy-4-cholesten-3-one [endoplasmic reticulum] + H+ [endoplasmic reticulum] + NADH [endoplasmic reticulum] + 0.0015753 prot_Q9H2F3 [extracellular] -> cholest-5-ene-3beta,7alpha,25-triol [endoplasmic reticulum] + NAD+ [endoplasmic reticulum]
   Genes: HSD3B7

96. Cholest-5-Ene-3Beta, 7Alpha-Diol:NAD+ 3-Oxidoreductase Bile Acid Biosynthesis (No1)
   25-hydroxycholesterol [endoplasmic reticulum] + NADP+ [endoplasmic reticulum] + 0.0015753 prot_Q9H2F3 [extracellular] -> 7alpha-hydroxycholest-4-en-3-one [endoplasmic reticulum] + H+ [endoplasmic reticulum] + NADPH [endoplasmic reticulum]
   Genes: HSD3B7

97. (No1)
   7alpha-hydroxycholesterol [endoplasmic reticulum] + NADP+ [endoplasmic reticulum] + 0.0015753 prot_Q9H2F3 [extracellular] -> 7alpha-hydroxycholest-4-en-3-one [endoplasmic reticulum] + H+ [endoplasmic reticulum] + NADPH [endoplasmic reticulum]
   Genes: HSD3B7

98. (No1)
   7alpha,12alpha-dihydroxycholest-4-en-3-one [cytosol] + H+ [cytosol] + NADPH [cytosol] + 0.0014245 prot_P51857 [extracellular] -> 7alpha,12alpha-dihydroxy-5beta-cholestan-3-one [cytosol] + NADP+ [cytosol]
   Genes: AKR1D1

99. (No1)
   7alpha,12alpha-dihydroxy-5beta-cholestan-3-one [cytosol] + H+ [cytosol] + NADH [cytosol] + 0.00066138 prot_P17516 [extracellular] -> 5beta-cholestan-3alpha,7alpha,12alpha-triol [cytosol] + NAD+ [cytosol]
   Genes: AKR1C4

100. (No1)
   5beta-cholestan-3alpha,7alpha,12alpha-triol [cytosol] + H+ [cytosol] + NADPH [cytosol] + O2 [cytosol] + 0.0038052 prot_Q02318 [extracellular] -> 5beta-cholestane-3alpha,7alpha,12alpha,26-tetrol [cytosol] + H2O [cytosol] + NADP+ [cytosol]
   Genes: CYP27A1

101. (No1)
   5beta-cholestane-3alpha,7alpha,12alpha,26-tetrol [cytosol] + NAD+ [cytosol] + 0.0038052 prot_Q02318 [extracellular] -> 3alpha,7alpha,12alpha-trihydroxy-5beta-cholestan-26-al [cytosol] + H+ [cytosol] + NADH [cytosol]
   Genes: CYP27A1

102. (No1)
   3alpha,7alpha,12alpha-trihydroxy-5beta-cholestan-26-al [cytosol] + H2O [cytosol] + NAD+ [cytosol] + 0.0038052 prot_Q02318 [extracellular] -> 3alpha,7alpha,12alpha-trihydroxy-5beta-cholestanate [cytosol] + 2 H+ [cytosol] + NADH [cytosol]
   Genes: CYP27A1

103. (arm)
   3alpha,7alpha,12alpha-trihydroxy-5beta-cholestanate + ATP + CoA -> pmet_HMR_1627  (cytosol)
   Genes: SLC27A5 or SLC27A2

104. (No1)
   0.00017815 prot_Q9Y2P5 [extracellular] + pmet_HMR_1627 [cytosol] -> 25(R)THCA-CoA [cytosol] + AMP [cytosol] + PPi [cytosol]
   Genes: SLC27A5

105. (No2)
   0.0095785 prot_O14975 [extracellular] + pmet_HMR_1627 [cytosol] -> 25(R)THCA-CoA [cytosol] + AMP [cytosol] + PPi [cytosol]
   Genes: SLC27A2

106. Aldehyde Dehydrogenase (NAD+) (arm)
   3alpha,7alpha,12alpha-trihydroxy-5beta-cholestanate + 2 H+ + NADH -> pmet_RE3346C  (cytosol)
   Genes: ALDH3A1 or ALDH9A1

107. Aldehyde Dehydrogenase (NAD+) (No1)
   5.2411e-06 prot_P30838 [extracellular] + pmet_RE3346C [cytosol] -> H2O [cytosol] + NAD+ [cytosol] + 3alpha,7alpha,12alpha-trihydroxy-5beta-cholestan-27-al [cytosol]
   Genes: ALDH3A1

108. Aldehyde Dehydrogenase (NAD+) (reversible) (arm)
   H2O + NAD+ + 3alpha,7alpha,12alpha-trihydroxy-5beta-cholestan-27-al -> pmet_RE3346C_REV  (cytosol)
   Genes: ALDH3A1 or ALDH9A1

109. Aldehyde Dehydrogenase (NAD+) (reversible) (No1)
   6.132e-06 prot_P30838 [extracellular] + pmet_RE3346C_REV [cytosol] -> 3alpha,7alpha,12alpha-trihydroxy-5beta-cholestanate [cytosol] + 2 H+ [cytosol] + NADH [cytosol]
   Genes: ALDH3A1

110. Aldehyde Dehydrogenase (NAD+) (reversible) (No2)
   7.9365e-05 prot_P49189 [extracellular] + pmet_RE3346C_REV [cytosol] -> 3alpha,7alpha,12alpha-trihydroxy-5beta-cholestanate [cytosol] + 2 H+ [cytosol] + NADH [cytosol]
   Genes: ALDH9A1

111. Aldehyde Dehydrogenase (NAD+) (No2)
   1.1574e-06 prot_P49189 [extracellular] + pmet_RE3346C [cytosol] -> H2O [cytosol] + NAD+ [cytosol] + 3alpha,7alpha,12alpha-trihydroxy-5beta-cholestan-27-al [cytosol]
   Genes: ALDH9A1

112. (No1)
   3alpha,7alpha,12alpha-trihydroxy-5beta-cholestan-26-al [cytosol] + H+ [cytosol] + NADH [cytosol] + 0.0038052 prot_Q02318 [extracellular] -> 5beta-cholestane-3alpha,7alpha,12alpha,27-tetraol [cytosol] + NAD+ [cytosol]
   Genes: CYP27A1

113. (arm)
   5beta-cholestane-3alpha,7alpha,12alpha,27-tetraol + H+ + NADPH + O2 -> pmet_HMR_1804  (cytosol)
   Genes: CYP2E1 or CYP27A1

114. (No1)
   1.177e-05 prot_P05181 [extracellular] + pmet_HMR_1804 [cytosol] -> 5beta-cholestane-3alpha,7alpha,12alpha,27,27-pentaol [cytosol] + H2O [cytosol] + NADP+ [cytosol]
   Genes: CYP2E1

115. (No2)
   0.0038052 prot_Q02318 [extracellular] + pmet_HMR_1804 [cytosol] -> 5beta-cholestane-3alpha,7alpha,12alpha,27,27-pentaol [cytosol] + H2O [cytosol] + NADP+ [cytosol]
   Genes: CYP27A1

116. (reversible) (No1)
   5beta-cholestane-3alpha,7alpha,12alpha,27-tetraol [cytosol] + NAD+ [cytosol] + 0.0038052 prot_Q02318 [extracellular] -> 3alpha,7alpha,12alpha-trihydroxy-5beta-cholestan-26-al [cytosol] + H+ [cytosol] + NADH [cytosol]
   Genes: CYP27A1

117. (arm)
   7alpha,12alpha-dihydroxy-5beta-cholestan-3-one + H+ + NADPH -> pmet_HMR_1599  (cytosol)
   Genes: AKR1C2 or AKR1C1 or AKR1C3 or AKR1C4

118. (No1)
   0.0036075 prot_P52895 [extracellular] + pmet_HMR_1599 [cytosol] -> 5beta-cholestan-3alpha,7alpha,12alpha-triol [cytosol] + NADP+ [cytosol]
   Genes: AKR1C2

119. (No2)
   0.00019425 prot_Q04828 [extracellular] + pmet_HMR_1599 [cytosol] -> 5beta-cholestan-3alpha,7alpha,12alpha-triol [cytosol] + NADP+ [cytosol]
   Genes: AKR1C1

120. (No3)
   0.0036075 prot_P42330 [extracellular] + pmet_HMR_1599 [cytosol] -> 5beta-cholestan-3alpha,7alpha,12alpha-triol [cytosol] + NADP+ [cytosol]
   Genes: AKR1C3

121. (No4)
   0.0036075 prot_P17516 [extracellular] + pmet_HMR_1599 [cytosol] -> 5beta-cholestan-3alpha,7alpha,12alpha-triol [cytosol] + NADP+ [cytosol]
   Genes: AKR1C4

122. (arm)
   3alpha,7alpha,12alpha-trihydroxy-5beta-cholestanate + ATP + CoA -> pmet_HMR_1624  (endoplasmic reticulum)
   Genes: SLC27A5 or SLC27A2

123. (No1)
   0.00017815 prot_Q9Y2P5 [extracellular] + pmet_HMR_1624 [endoplasmic reticulum] -> 25(R)THCA-CoA [endoplasmic reticulum] + AMP [endoplasmic reticulum] + PPi [endoplasmic reticulum]
   Genes: SLC27A5

124. (No2)
   0.0095785 prot_O14975 [extracellular] + pmet_HMR_1624 [endoplasmic reticulum] -> 25(R)THCA-CoA [endoplasmic reticulum] + AMP [endoplasmic reticulum] + PPi [endoplasmic reticulum]
   Genes: SLC27A2

125. (arm)
   3alpha,7alpha,12alpha-trihydroxy-5beta-cholestanate + ATP + CoA -> pmet_HMR_1625  (peroxisome)
   Genes: SLC27A5 or SLC27A2

126. (No1)
   0.00017815 prot_Q9Y2P5 [extracellular] + pmet_HMR_1625 [peroxisome] -> 25(R)THCA-CoA [peroxisome] + AMP [peroxisome] + PPi [peroxisome]
   Genes: SLC27A5

127. (No1)
   25(R)THCA-CoA [peroxisome] + 4.5612e-06 prot_Q9UHK6 [extracellular] -> 25(S)THCA-CoA [peroxisome]
   Genes: AMACR

128. (arm)
   25(S)THCA-CoA + FADH2 + O2 -> pmet_HMR_1638  (peroxisome)
   Genes: ACOX3 or ACOX1

129. (No1)
   12.8601 prot_O15254 [extracellular] + pmet_HMR_1638 [peroxisome] -> 3alpha,7alpha,12alpha-trihydroxy-5beta-cholest-24-enoyl-CoA [peroxisome] + FAD [peroxisome] + 2 H2O [peroxisome]
   Genes: ACOX3

130. (arm)
   3alpha,7alpha,12alpha-trihydroxy-5beta-cholest-24-enoyl-CoA + H2O -> pmet_HMR_1642  (peroxisome)
   Genes: ACAA1 or EHHADH or HSD17B4

131. (No1)
   1.8769e-05 prot_P09110 [extracellular] + pmet_HMR_1642 [peroxisome] -> (24R,25R)3alpha,7alpha,12alpha,24-tetrahydroxy-5beta-cholestanoyl-CoA [peroxisome]
   Genes: ACAA1

132. (arm)
   (24R,25R)3alpha,7alpha,12alpha,24-tetrahydroxy-5beta-cholestanoyl-CoA + NAD+ -> pmet_HMR_1646  (peroxisome)
   Genes: ACAA1 or EHHADH or HSD17B4

133. (No1)
   1.8769e-05 prot_P09110 [extracellular] + pmet_HMR_1646 [peroxisome] -> 3alpha,7alpha,12alpha-trihydroxy-5beta-24-oxocholestanoyl-CoA [peroxisome] + H+ [peroxisome] + NADH [peroxisome]
   Genes: ACAA1

134. (arm)
   3alpha,7alpha,12alpha-trihydroxy-5beta-24-oxocholestanoyl-CoA + CoA -> pmet_HMR_1652  (peroxisome)
   Genes: ACAA1 or SCP2 or MYO5B

135. (No1)
   1.8769e-05 prot_P09110 [extracellular] + pmet_HMR_1652 [peroxisome] -> choloyl-CoA [peroxisome] + propanoyl-CoA [peroxisome]
   Genes: ACAA1

136. (No1)
   choloyl-CoA [peroxisome] + H2O [peroxisome] + 1.5964e-07 prot_O14734 [extracellular] -> cholate [peroxisome] + CoA [peroxisome] + H+ [peroxisome]
   Genes: ACOT8

137. (No1)
   choloyl-CoA [peroxisome] + taurine [peroxisome] + 8.4175e-07 prot_Q14032 [extracellular] -> CoA [peroxisome] + taurocholate [peroxisome]
   Genes: BAAT

138. Bile Acid Coenzyme A: Amino Acid N-Acyltransferase (No1)
   choloyl-CoA [peroxisome] + glycine [peroxisome] + 8.4175e-07 prot_Q14032 [extracellular] -> CoA [peroxisome] + glycocholate [peroxisome]
   Genes: BAAT

139. (No2)
   9.4162e-06 prot_P22307 [extracellular] + pmet_HMR_1652 [peroxisome] -> choloyl-CoA [peroxisome] + propanoyl-CoA [peroxisome]
   Genes: SCP2

140. (No3)
   1.8769e-05 prot_Q9ULV0 [extracellular] + pmet_HMR_1652 [peroxisome] -> choloyl-CoA [peroxisome] + propanoyl-CoA [peroxisome]
   Genes: MYO5B

141. (No2)
   1.5288e-07 prot_Q08426 [extracellular] + pmet_HMR_1646 [peroxisome] -> 3alpha,7alpha,12alpha-trihydroxy-5beta-24-oxocholestanoyl-CoA [peroxisome] + H+ [peroxisome] + NADH [peroxisome]
   Genes: EHHADH

142. (No3)
   1.4172e-06 prot_P51659 [extracellular] + pmet_HMR_1646 [peroxisome] -> 3alpha,7alpha,12alpha-trihydroxy-5beta-24-oxocholestanoyl-CoA [peroxisome] + H+ [peroxisome] + NADH [peroxisome]
   Genes: HSD17B4

143. (No2)
   1.5288e-07 prot_Q08426 [extracellular] + pmet_HMR_1642 [peroxisome] -> (24R,25R)3alpha,7alpha,12alpha,24-tetrahydroxy-5beta-cholestanoyl-CoA [peroxisome]
   Genes: EHHADH

144. (No3)
   3.858e-09 prot_P51659 [extracellular] + pmet_HMR_1642 [peroxisome] -> (24R,25R)3alpha,7alpha,12alpha,24-tetrahydroxy-5beta-cholestanoyl-CoA [peroxisome]
   Genes: HSD17B4

145. Hydroxysteroid (17-Beta) Dehydrogenase 4 (No1)
   3alpha,7alpha,12alpha-trihydroxy-5beta-cholest-24-enoyl-CoA [peroxisome] + H+ [peroxisome] + NADPH [peroxisome] + O2 [peroxisome] + 1.4172e-06 prot_P51659 [extracellular] -> 3alpha,7alpha,12alpha-trihydroxy-5beta-24-oxocholestanoyl-CoA [peroxisome] + H2O [peroxisome] + NADP+ [peroxisome]
   Genes: HSD17B4

146. (No2)
   12.8601 prot_Q15067 [extracellular] + pmet_HMR_1638 [peroxisome] -> 3alpha,7alpha,12alpha-trihydroxy-5beta-cholest-24-enoyl-CoA [peroxisome] + FAD [peroxisome] + 2 H2O [peroxisome]
   Genes: ACOX1

147. (arm)
   25(S)THCA-CoA + O2 -> pmet_HMR_1639  (peroxisome)
   Genes: ACOX3 or ACOX1

148. (No1)
   12.8601 prot_O15254 [extracellular] + pmet_HMR_1639 [peroxisome] -> 3alpha,7alpha,12alpha-trihydroxy-5beta-cholest-24-enoyl-CoA [peroxisome] + H2O2 [peroxisome]
   Genes: ACOX3

149. (No2)
   12.8601 prot_Q15067 [extracellular] + pmet_HMR_1639 [peroxisome] -> 3alpha,7alpha,12alpha-trihydroxy-5beta-cholest-24-enoyl-CoA [peroxisome] + H2O2 [peroxisome]
   Genes: ACOX1

150. (No2)
   0.0095785 prot_O14975 [extracellular] + pmet_HMR_1625 [peroxisome] -> 25(R)THCA-CoA [peroxisome] + AMP [peroxisome] + PPi [peroxisome]
   Genes: SLC27A2

151. (No1)
   25(R)THCA-CoA [mitochondria] + 4.5612e-06 prot_Q9UHK6 [extracellular] -> 25(S)THCA-CoA [mitochondria]
   Genes: AMACR

152. (arm)
   25(S)THCA-CoA + O2 -> pmet_HMR_1637  (mitochondria)
   Genes: ACOX3 or ACOX1

153. (No1)
   12.8601 prot_O15254 [extracellular] + pmet_HMR_1637 [mitochondria] -> 3alpha,7alpha,12alpha-trihydroxy-5beta-cholest-24-enoyl-CoA [mitochondria] + H2O2 [mitochondria]
   Genes: ACOX3

154. (No2)
   12.8601 prot_Q15067 [extracellular] + pmet_HMR_1637 [mitochondria] -> 3alpha,7alpha,12alpha-trihydroxy-5beta-cholest-24-enoyl-CoA [mitochondria] + H2O2 [mitochondria]
   Genes: ACOX1

155. (arm)
   3alpha,7alpha,12alpha-trihydroxy-5beta-24-oxocholestanoyl-CoA + CoA -> pmet_HMR_1653  (mitochondria)
   Genes: ACAA1 or SCP2 or MYO5B

156. (No1)
   1.8769e-05 prot_P09110 [extracellular] + pmet_HMR_1653 [mitochondria] -> choloyl-CoA [mitochondria] + propanoyl-CoA [mitochondria]
   Genes: ACAA1

157. (No1)
   choloyl-CoA [mitochondria] + H2O [mitochondria] + 1.5964e-07 prot_O14734 [extracellular] -> cholate [mitochondria] + CoA [mitochondria] + H+ [mitochondria]
   Genes: ACOT8

158. (arm)
   H2O + propanoyl-CoA -> pmet_HMR_3799  (mitochondria)
   Genes: ACOT7 or ACOT2 or BAAT or ACOT4 or ACOT1 or ACOT6

159. (No1)
   8.4175e-07 prot_O00154 [extracellular] + pmet_HMR_3799 [mitochondria] -> CoA [mitochondria] + H+ [mitochondria] + propanoate [mitochondria]
   Genes: ACOT7

160. (No2)
   8.4175e-07 prot_P49753 [extracellular] + pmet_HMR_3799 [mitochondria] -> CoA [mitochondria] + H+ [mitochondria] + propanoate [mitochondria]
   Genes: ACOT2

161. (No3)
   8.4175e-07 prot_Q14032 [extracellular] + pmet_HMR_3799 [mitochondria] -> CoA [mitochondria] + H+ [mitochondria] + propanoate [mitochondria]
   Genes: BAAT

162. (No4)
   8.4175e-07 prot_Q8N9L9 [extracellular] + pmet_HMR_3799 [mitochondria] -> CoA [mitochondria] + H+ [mitochondria] + propanoate [mitochondria]
   Genes: ACOT4

163. (No5)
   8.4175e-07 prot_Q86TX2 [extracellular] + pmet_HMR_3799 [mitochondria] -> CoA [mitochondria] + H+ [mitochondria] + propanoate [mitochondria]
   Genes: ACOT1

164. (No6)
   1.5964e-07 prot_Q3I5F7 [extracellular] + pmet_HMR_3799 [mitochondria] -> CoA [mitochondria] + H+ [mitochondria] + propanoate [mitochondria]
   Genes: ACOT6

165. (No2)
   9.4162e-06 prot_P22307 [extracellular] + pmet_HMR_1653 [mitochondria] -> choloyl-CoA [mitochondria] + propanoyl-CoA [mitochondria]
   Genes: SCP2

166. (No3)
   1.8769e-05 prot_Q9ULV0 [extracellular] + pmet_HMR_1653 [mitochondria] -> choloyl-CoA [mitochondria] + propanoyl-CoA [mitochondria]
   Genes: MYO5B

167. (arm)
   ATP + choloyl-CoA + H2O -> pmet_HMR_1659  (cytosol)
   Genes: IDH3G or PDZD4 or ABCD1 or SLC6A8 or PNCK or DUSP9 or SSR4 or SRPK3 or BCAP31 or PLXNB3 or L1CAM

168. (No1)
   2.8058e-05 prot_P51553 [extracellular] + pmet_HMR_1659 [cytosol] -> ADP [cytosol] + choloyl-CoA [peroxisome] + Pi [cytosol]
   Genes: IDH3G

169. (No2)
   pmet_HMR_1659 [cytosol] + 2.8058e-05 prot_Q76G19 [extracellular] -> ADP [cytosol] + choloyl-CoA [peroxisome] + Pi [cytosol]
   Genes: PDZD4

170. (No3)
   pmet_HMR_1659 [cytosol] + 2.8058e-05 prot_P33897 [extracellular] -> ADP [cytosol] + choloyl-CoA [peroxisome] + Pi [cytosol]
   Genes: ABCD1

171. (No4)
   pmet_HMR_1659 [cytosol] + 2.8058e-05 prot_P48029 [extracellular] -> ADP [cytosol] + choloyl-CoA [peroxisome] + Pi [cytosol]
   Genes: SLC6A8

172. (No5)
   pmet_HMR_1659 [cytosol] + 2.8058e-05 prot_Q6P2M8 [extracellular] -> ADP [cytosol] + choloyl-CoA [peroxisome] + Pi [cytosol]
   Genes: PNCK

173. (No6)
   1.0767e-06 prot_Q99956 [extracellular] + pmet_HMR_1659 [cytosol] -> ADP [cytosol] + choloyl-CoA [peroxisome] + Pi [cytosol]
   Genes: DUSP9

174. (No7)
   pmet_HMR_1659 [cytosol] + 2.8058e-05 prot_P51571 [extracellular] -> ADP [cytosol] + choloyl-CoA [peroxisome] + Pi [cytosol]
   Genes: SSR4

175. (No8)
   pmet_HMR_1659 [cytosol] + 1.7361 prot_Q9UPE1 [extracellular] -> ADP [cytosol] + choloyl-CoA [peroxisome] + Pi [cytosol]
   Genes: SRPK3

176. (No9)
   pmet_HMR_1659 [cytosol] + 2.8058e-05 prot_P51572 [extracellular] -> ADP [cytosol] + choloyl-CoA [peroxisome] + Pi [cytosol]
   Genes: BCAP31

177. (No10)
   pmet_HMR_1659 [cytosol] + 2.8058e-05 prot_Q9ULL4 [extracellular] -> ADP [cytosol] + choloyl-CoA [peroxisome] + Pi [cytosol]
   Genes: PLXNB3

178. (No11)
   pmet_HMR_1659 [cytosol] + 2.8058e-05 prot_P32004 [extracellular] -> ADP [cytosol] + choloyl-CoA [peroxisome] + Pi [cytosol]
   Genes: L1CAM

179. (No1)
   choloyl-CoA [cytosol] + H2O [cytosol] + 1.5964e-07 prot_O14734 [extracellular] -> cholate [cytosol] + CoA [cytosol] + H+ [cytosol]
   Genes: ACOT8

180. (No1)
   cholate [cytosol] + H2O [cytosol] + NADP+ [cytosol] + 0.0023148 prot_P22680 [extracellular] -> 3alpha,12alpha-dihydroxy-5beta-cholanate [cytosol] + H+ [cytosol] + NADPH [cytosol] + O2 [cytosol]
   Genes: CYP7A1

181. 3-dehydrocholic acid formation (No1)
   cholate [cytosol] + H+ [cytosol] + NADPH [cytosol] + O2 [cytosol] + 2.1786e-05 prot_P08684 [extracellular] -> 2 H2O [cytosol] + NADP+ [cytosol] + 3-Dehydrocholic acid; 3oxo-7alpha,12alpha-Dihydroxy-5beta-cholan-24-oic acid [cytosol]
   Genes: CYP3A4

Subsystem: Bile acid biosynthesis